281310.6 (emmamglass/PATHGENN): Arginine and proline metabolism
Organism: Haemophilus influenzae 86-028NP
12 reactions and 13 genes.
The model file names no subsystems; reactions are grouped by the subsystem or pathway that their identifiers have in BiGG, VMH, KEGG or MetaCyc, so a group may be only a fragment of its pathway.
Gene identifiers with a prefix, such as aan:D7S_01994, appear to be sequence matches in KEGG and can belong to other species.

1. 1-pyrroline-5-carboxylate reductase, EC 1.5.1.2
   L-Proline + NADP ⇌ 1-Pyrroline-5-carboxylate + NADPH + 2 H+  (cytosol)
   Genes: aan:D7S_01994 or hit:NTHI0426 or aka:TKWG_11425

2. 1-pyrroline-5-carboxylate reductase, EC 1.5.1.2
   NAD + L-Proline ⇌ NADH + 2 H+ + 1-Pyrroline-5-carboxylate  (cytosol)
   Genes: aan:D7S_01994 or hit:NTHI0426 or aka:TKWG_11425

3. HPROa, EC 1.5.1.2
   trans-4-Hydroxy-L-proline + NAD ⇌ 3-Hydroxy-L-1-pyrroline-5-carboxylate + NADH + 2 H+  (cytosol)
   Genes: aan:D7S_01994 or hit:NTHI0426 or aka:TKWG_11425

4. L-hydroxyproline dehydrogenase (NADP), EC 1.5.1.2
   NADP + trans-4-Hydroxy-L-proline ⇌ NADPH + 2 H+ + 3-Hydroxy-L-1-pyrroline-5-carboxylate  (cytosol)
   Genes: aan:D7S_01994 or hit:NTHI0426 or aka:TKWG_11425

5. Carbamoyl-phosphate:L-ornithine carbamoyltransferase, EC 2.1.3.3
   Ornithine + Carbamoylphosphate → Citrulline + Phosphate + H+  (cytosol)
   Genes: hin:HI0596

6. rxn05124, EC 1.4.3.-, 1.4.3.M3
   gamma-L-Glutamylputrescine + H2O + O2 → gamma-glutamyl-gamma-butyraldehyde + NH3 + H2O2  (cytosol)
   Genes: hit:NTHI0627

7. 4-Guanidinobutanamide amidohydrolase, EC 3.5.1.4
   4-Guanidinobutanamide + H2O → 4-Guanidinobutanoate + NH3  (cytosol)
   Genes: lagg:B0E33_10030

8. Urea-1-carboxylate amidohydrolase, EC 3.5.1.54
   Allophanate + H2O + 3 H+ → 2 CO2 + 2 NH3  (cytosol)
   Genes: ndp:E2C04_14660 or rle:pRL100433 or acb:A1S_1269

9. L-erythro-4-Hydroxyglutamate:2-oxoglutarate aminotransferase, EC 2.6.1.1, 2.6.1.23
   (2S,4R)-2-amino-4-hydroxypentanedioate + 2-Oxoglutarate ⇌ (2R)-2-hydroxy-4-oxopentanedioate + L-Glutamate  (cytosol)
   Genes: hit:NTHI1423

10. ATP-L-glutamate 5-phosphotransferase, EC 2.7.2.11
   ATP + L-Glutamate ⇌ L-Glutamyl 5-phosphate + ADP  (cytosol)
   Genes: hit:NTHI1066

11. Glutamate-5-Semialdehyde Dehydrogenase, Glyoxysome, EC 1.2.1.41
   NADPH + H+ + L-Glutamyl 5-phosphate → L-Glutamate5-semialdehyde + NADP + Phosphate  (cytosol)
   Genes: hit:NTHI1926

12. Creatinine iminohydrolase, EC 3.5.4.1, 3.5.4.21
   Creatinine + H2O + H+ ⇌ N-Methylhydantoin + NH3  (cytosol)
   Genes: sutk:FG381_03895

Genes: aan:D7S_01994, hit:NTHI0426, aka:TKWG_11425, hin:HI0596, hit:NTHI0627, lagg:B0E33_10030, ndp:E2C04_14660, rle:pRL100433, acb:A1S_1269, hit:NTHI1423, hit:NTHI1066, sutk:FG381_03895, hit:NTHI1926